One subsystem of SRR9205921.asm1 (Gibbons-Lab/2021_microbiome_course_data), a genome-scale metabolic model of an organism or community that the file does not name: 8 reactions and 8 genes.
The model file names no subsystems; reactions are grouped by the subsystem or pathway that their identifiers have in BiGG, VMH, KEGG or MetaCyc, so a group may be only a fragment of its pathway.

1. A6PAG
   ATP + D-Galactose => ADP + D-Galactose 6-phosphate + H+  (cytosol)
   Genes: k141_108_168

2. A6PAG2
   ATP + Beta D-Galactose => ADP + D-Galactose 6-phosphate + H+  (cytosol)
   Genes: k141_108_168

3. CD6P
   CTP + D-Fructose 6-phosphate => CDP + D-Fructose 1,6-bisphosphate + H+  (cytosol)
   Genes: k141_129_59

4. D Fructose 1 phosphate D glyceraldehyde 3 phosphate lyase, EC 4.1.2.13
   D-Fructose 1-phosphate <=> Dihydroxyacetone phosphate + D-Glyceraldehyde  (cytosol)
   Genes: k141_63_55

5. ID6P
   D-Fructose 6-phosphate + ITP => D-Fructose 1,6-bisphosphate + H+ + IDP  (cytosol)
   Genes: k141_129_59

6. Mannose 1 phosphate guanylyltransferase, EC 2.7.7.13
   GTP + H+ + D-Mannose 1-phosphate => GDP-D-mannose + Diphosphate  (cytosol)
   Genes: k141_42_36 or k141_75_85 or k141_76_6

7. D sorbitol dehydrogenase  D fructose producing, EC 1.1.1.14, 1.1.1.15
   Nicotinamide adenine dinucleotide + D-Sorbitol => D-Fructose + H+ + Nicotinamide adenine dinucleotide - reduced  (cytosol)
   Genes: k141_105_114 or k141_77_14

8. UTP:D-fructose-6-phosphate 1-phosphotransferase EC:2.7.1.11
   D-Fructose 6-phosphate + UTP => D-Fructose 1,6-bisphosphate + H+ + UDP  (cytosol)
   Genes: k141_129_59

Subsystem: Fructose and mannose metabolism